# Cardiolipin Biosynthesis CL(i-14:0/16:0/17:0/21:0) (SMP0687142)

Organism: Rattus norvegicus
Category: Metabolite Pathway / Metabolic
Propagated by homology from SMP0235664

## Description
Cardiolipin (CL) is an important component of the inner mitochondrial membrane where it constitutes about 20% of the total lipid composition. It is essential for the optimal function of numerous enzymes that are involved in mitochondrial energy metabolism (Wikipedia). Cardiolipin biosynthesis occurs mainly in the mitochondria, but there also exists an alternative synthesis route for CDP-diacylglycerol that takes place in the endoplasmic reticulum. This second route may supplement this pathway. All membrane-localized enzymes are coloured dark green in the image. First, dihydroxyacetone phosphate (or glycerone phosphate) from glycolysis is used by the cytosolic enzyme glycerol-3-phosphate dehydrogenase [NAD(+)] to synthesize sn-glycerol 3-phosphate. Second, the mitochondrial outer membrane enzyme glycerol-3-phosphate acyltransferase esterifies an acyl-group to the sn-1 position of sn-glycerol 3-phosphate to form 1-acyl-sn-glycerol 3-phosphate (lysophosphatidic acid or LPA). Third, the enzyme 1-acyl-sn-glycerol-3-phosphate acyltransferase converts LPA into phosphatidic acid (PA or 1,2-diacyl-sn-glycerol 3-phosphate) by esterifying an acyl-group to the sn-2 position of the glycerol backbone. PA is then transferred to the inner mitochondrial membrane to continue cardiolipin synthesis. Fourth, magnesium-dependent phosphatidate cytidylyltransferase catalyzes the conversion of PA into CDP-diacylglycerol. Fifth, CDP-diacylglycerol--glycerol-3-phosphate 3-phosphatidyltransferase synthesizes phosphatidylglycerophosphate (PGP). Sixth, phosphatidylglycerophosphatase and protein-tyrosine phosphatase dephosphorylates PGP to form phosphatidylglycerol (PG). Last, cardiolipin synthase catalyzes the synthesis of cardiolipin by transferring a phosphatidyl group from a second CDP-diacylglycerol to PG. It requires a divalent metal cation cofactor.

## References
PMID 15057822, PMID 22673903, PMID 15489334, PMID 15632090